One subsystem of SRR9205712.asm1 (Gibbons-Lab/2021_microbiome_course_data), a genome-scale metabolic model of an organism or community that the file does not name: 16 reactions and 22 genes.
The model file names no subsystems; reactions are grouped by the subsystem or pathway that their identifiers have in BiGG, VMH, KEGG or MetaCyc, so a group may be only a fragment of its pathway.

1. Aspartate kinase, EC 2.7.2.4
   L-Aspartate + ATP <=> 4-Phospho-L-aspartate + ADP  (cytosol)
   Genes: k141_103_6 or k141_5_20

2. Aspartate-semialdehyde dehydrogenase, EC 1.2.1.11
   L-Aspartate 4-semialdehyde + NADP+ + Phosphate <=> 4-Phospho-L-aspartate + H+ + NADPH  (cytosol)
   Genes: k141_51_153

3. L-allo-threonine dehydrogenase, EC 1.1.1.381
   L-Allo-threonine + NADP+ <=> L-2-Amino-3-oxobutanoate + H+ + NADPH  (cytosol)
   Genes: k141_58_31

4. Homoserine dehydrogenase (NADPH), EC 1.1.1.3
   L-Homoserine + NADP+ <=> L-Aspartate 4-semialdehyde + H+ + NADPH  (cytosol)
   Genes: k141_103_6

5. Dihydrodipicolinate synthase
   L-Aspartate 4-semialdehyde + Pyruvate => 2,3-Dihydrodipicolinate + 2 H2O + H+  (cytosol)
   Genes: k141_112_2

6. Dihydrodipicolinate reductase (NADPH), EC 1.3.1.26
   2,3-Dihydrodipicolinate + H+ + NADPH => NADP+ + 2,3,4,5-Tetrahydrodipicolinate  (cytosol)
   Genes: k141_100_53

7. Tetrahydrodipicolinate succinylase, EC 2.3.1.117
   H2O + Succinyl-CoA + 2,3,4,5-Tetrahydrodipicolinate => CoA + N-Succinyl-2-L-amino-6-oxoheptanedioate  (cytosol)
   Genes: k141_59_59 or k141_5_129

8. Succinyldiaminopimelate transaminase, EC 2.6.1.17
   2-Oxoglutarate + N-Succinyl-LL-2,6-diaminoheptanedioate <=> L-Glutamate + N-Succinyl-2-L-amino-6-oxoheptanedioate  (cytosol)
   Genes: k141_103_23 or k141_121_269 or k141_35_19 or k141_51_278 or k141_87_24 or k141_89_6

9. Homoserine kinase, EC 2.7.1.39
   ATP + L-Homoserine => ADP + H+ + O-Phospho-L-homoserine  (cytosol)

10. Threonine synthase, EC 4.2.3.1
   H2O + O-Phospho-L-homoserine => Phosphate + L-Threonine  (cytosol)
   Genes: k141_103_8

11. Threonine aldolase, EC 4.1.2.48, 4.1.2.5
   L-Threonine => Acetaldehyde + Glycine  (cytosol)
   Genes: k141_118_15 or k141_20_26 or k141_5_167

12. Succinyl-diaminopimelate desuccinylase, EC 3.5.1.18
   H2O + N-Succinyl-LL-2,6-diaminoheptanedioate => LL-2,6-Diaminoheptanedioate + Succinate  (cytosol)
   Genes: k141_57_151

13. Diaminopimelate epimerase, EC 5.1.1.7
   LL-2,6-Diaminoheptanedioate <=> Meso-2,6-Diaminoheptanedioate  (cytosol)
   Genes: k141_68_104

14. Diaminopimelate decarboxylase, EC 4.1.1.20
   Meso-2,6-Diaminoheptanedioate + H+ => CO2 + L-Lysine  (cytosol)
   Genes: k141_5_19

15. Lysine decarboxylase, EC 4.1.1.18
   H+ + L-Lysine => 1,5-Diaminopentane + CO2  (cytosol)
   Genes: k141_90_66

16. L-allo-Threonine Aldolase
   L-Allo-threonine => Acetaldehyde + Glycine  (cytosol)
   Genes: k141_118_15 or k141_20_26

Subsystem: Threonine and Lysine Metabolism